1261060.4 (emmamglass/Gardnerella_Pangenome): Phenylalanine metabolism
Organism: Gardnerella vaginalis JCP7672
6 reactions and 8 genes.
The model file names no subsystems; reactions are grouped by the subsystem or pathway that their identifiers have in BiGG, VMH, KEGG or MetaCyc, so a group may be only a fragment of its pathway.
The model names genes by KEGG entries, such as gvh:HMPREF9231_0222. These are probably homologs, not this organism's own genes.

- Phenylpyruvate + L-Glutamate <=> L-Phenylalanine + 2-Oxoglutarate in the cytosol. Phenylalanine Transaminase (EC 2.6.1.1, 2.6.1.5, 2.6.1.57), encoded by gvh:HMPREF9231_0222 or gvh:HMPREF9231_1230.
- Phenylpyruvate <=> enol-Phenylpyruvate in the cytosol. Phenylpyruvate keto-enol-isomerase (EC 5.3.2.1), encoded by nop:Nos7524_1812.
- NAD + CoA + Acetaldehyde <=> NADH + Acetyl-CoA + H+ in the cytosol. Acetaldehyde Dehydrogenase (Acetylating) (EC 1.2.1.10), encoded by gvg:HMPREF0421_21285.
- 2-Phenylacetamide + H2O + H+ <=> NH3 + PACT in the cytosol. 2-phenylacetamide amidohydrolase (EC 3.5.1.4), encoded by lagg:B0E33_10030.
- PACT + ATP + CoA => Phenylacetyl-CoA + PPi + AMP + 2 H+ in the cytosol. Phenylacetate-Coa Ligase (EC 6.2.1.30), encoded by dov:DSCO28_35770 or dwd:DSCW_47150.
- Hippurate + H2O <=> Glycine + Benzoate in the cytosol. N-Benzoylglycine amidohydrolase (EC 3.5.1.32), encoded by spe:Spro_3206.

Genes: dov:DSCO28_35770, dwd:DSCW_47150, gvh:HMPREF9231_0222, gvh:HMPREF9231_1230, nop:Nos7524_1812, gvg:HMPREF0421_21285, lagg:B0E33_10030, spe:Spro_3206